hypotaurine degradation in an organism or community that the file does not name
Subsystem of Cecum.out.p_ctg.gfa.seq.fa.len.circular.fa.045 (ParkinsonLab/ChickenGIT_modeling), a genome-scale metabolic model of an organism or community that the file does not name. It holds 23 reactions and 2 genes.

reaction | equation | compartment | EC | gene rule | PMID
rxn00196_c0: 2,5-dioxopentanoate:NADP+ 5-oxidoreductase | H2O + NADP + 2,5-Dioxopentanoate ⇌ 2 H+ + NADPH + 2-Oxoglutarate | cytosol | 1.2.1.26 | Cecum_out_p_ctg_gfa_seq_fa_len_circular__1159618_1158191 | -
rxn00506_c0: Acetaldehyde:NAD+ oxidoreductase | H2O + NAD + Acetaldehyde → 2 H+ + NADH + Acetate | cytosol | 1.2.1.3, 1.1.1.70 | Cecum_out_p_ctg_gfa_seq_fa_len_circular__1159618_1158191 | -
rxn00653_c0: 3-aminopropanal:NAD+ oxidoreductase | 2 H+ + NADH + beta-Alanine ⇌ H2O + NAD + 3-Aminopropanal | cytosol | 1.2.1.19, 1.5.1.35 | Cecum_out_p_ctg_gfa_seq_fa_len_circular__1159618_1158191 | -
rxn01286_c0: D-Glyceraldehyde:NAD+ oxidoreductase | H2O + NAD + D-Glyceraldehyde → 2 H+ + NADH + Glycerate | cytosol | 1.2.1.3, 1.1.1.70 | Cecum_out_p_ctg_gfa_seq_fa_len_circular__1159618_1158191 | -
rxn01459_c0: 4-Aminobutyraldehyde:NAD+ oxidoreductase | H2O + NADP + 4-Aminobutanal → 2 H+ + NADPH + GABA | cytosol | 1.2.1.3, 1.1.1.70 | Cecum_out_p_ctg_gfa_seq_fa_len_circular__1159618_1158191 | -
rxn01851_c0: 4-aminobutanal:NAD+ 1-oxidoreductase | H2O + NAD + 4-Aminobutanal → 2 H+ + NADH + GABA | cytosol | 1.2.1.19, 1.5.1.35 | Cecum_out_p_ctg_gfa_seq_fa_len_circular__1159618_1158191 | -
rxn01937_c0: Indole-3-acetaldehyde:NAD+ oxidoreductase | H2O + NAD + Indoleacetaldehyde ⇌ 2 H+ + NADH + Indoleacetate | cytosol | 1.2.1.3, 1.1.1.70 | Cecum_out_p_ctg_gfa_seq_fa_len_circular__1159618_1158191 | -
rxn02106_c0: 2-Propyn-1-al:NAD+ oxidoreductase | H2O + NAD + 2-Propyn-1-al ⇌ 2 H+ + NADH + Propynoate | cytosol | 1.2.1.3, 1.1.1.70 | Cecum_out_p_ctg_gfa_seq_fa_len_circular__1159618_1158191 | -
rxn02122_c0: D-Glucuronolactone:NAD+ oxidoreductase | 2 H2O + NAD + Glucurone → 3 H+ + NADH + D-Glucarate | cytosol | 1.2.1.3, 1.1.1.70 | Cecum_out_p_ctg_gfa_seq_fa_len_circular__1159618_1158191 | -
rxn02350_c0: 4-Trimethylammoniobutanal:NAD+ 1-oxidoreductase | H2O + NAD + 4-Trimethylammoniobutanal ⇌ 2 H+ + NADH + gamma-butyrobetaine | cytosol | 1.2.1.3, 1.1.1.70 | Cecum_out_p_ctg_gfa_seq_fa_len_circular__1159618_1158191 | -
rxn02364_c0: 3,4-Dihydroxyphenylacetaldehyde:NAD+ oxidoreductase | H2O + NAD + Protocatechuatealdehyde ⇌ 2 H+ + NADH + Homoprotocatechuate | cytosol | 1.2.1.29 | Cecum_out_p_ctg_gfa_seq_fa_len_circular__1159669_1158287 | -
rxn02729_c0: (S)-Methylmalonate semialdehyde:NAD+ oxidoreductase | H2O + NAD + 3-Oxo-2-methylpropanoate ⇌ 2 H+ + NADH + Methylmalonate | cytosol | 1.2.1.3, 1.1.1.70 | Cecum_out_p_ctg_gfa_seq_fa_len_circular__1159618_1158191 | -
rxn02853_c0: Imidazole acetaldehyde:NAD+ oxidoreductase | H2O + NAD + Imidazole acetaldehyde ⇌ 2 H+ + NADH + 4-Imidazoleacetate | cytosol | 1.2.1.3, 1.1.1.70 | Cecum_out_p_ctg_gfa_seq_fa_len_circular__1159618_1158191 | -
rxn03106_c0: 3alpha,7alpha-Dihydroxy-5beta-cholestan-26-al:NAD+ oxidoreductase | H2O + NAD + 3alpha,7alpha-Dihydroxy-5beta-cholestan-26-al ⇌ 2 H+ + NADH + 3alpha,7alpha-Dihydroxy-5beta-cholestanate | cytosol | 1.2.1.3, 1.1.1.70 | Cecum_out_p_ctg_gfa_seq_fa_len_circular__1159618_1158191 | -
rxn03335_c0: 3,4-Dihydroxymandelaldehyde:NAD+ oxidoreductase | H2O + NAD + 3,4-Dihydroxymandelaldehyde ⇌ 2 H+ + NADH + Dihydroxymandelic acid | cytosol | 1.2.1.3, 1.1.1.70 | Cecum_out_p_ctg_gfa_seq_fa_len_circular__1159618_1158191 | -
rxn03343_c0: 3-Methoxy-4-hydroxyphenylglycolaldehyde:NAD+ oxidoreductase | H2O + NAD + 3-Methoxy-4-hydroxyphenylglycolaldehyde ⇌ 2 H+ + NADH + Vanillylmandelic acid | cytosol | 1.2.1.3, 1.1.1.70 | Cecum_out_p_ctg_gfa_seq_fa_len_circular__1159618_1158191 | -
rxn03354_c0: 5-Hydroxyindoleacetaldehyde:NAD+ oxidoreductase | H2O + NAD + 5-Hydroxyindoleacetaldehyde ⇌ 2 H+ + NADH + 5-Hydroxyindoleacetate | cytosol | 1.2.1.3, 1.1.1.70 | Cecum_out_p_ctg_gfa_seq_fa_len_circular__1159618_1158191 | -
rxn03423_c0: N4-Acetylaminobutanal:NAD+ oxidoreductase | H2O + NAD + N4-Acetylaminobutanal ⇌ 2 H+ + NADH + 4-Acetamidobutanoate | cytosol | 1.2.1.3, 1.1.1.70 | Cecum_out_p_ctg_gfa_seq_fa_len_circular__1159618_1158191 | -
rxn03598_c0: Chloroacetaldehyde:NAD+ oxidoreductase | H2O + NAD + 2-Chloroethanal ⇌ 2 H+ + NADH + Chloroacetic acid | cytosol | 1.2.1.3, 1.1.1.70 | Cecum_out_p_ctg_gfa_seq_fa_len_circular__1159618_1158191 | -
rxn04234_c0: Aldehyde:NAD+ oxidoreductase | H2O + NAD + Perillaldehyde ⇌ 2 H+ + NADH + Perillic acid | cytosol | 1.2.1.3, 1.1.1.70 | Cecum_out_p_ctg_gfa_seq_fa_len_circular__1159618_1158191 | -
rxn09975_c0: 1-octanal dehydrogenase (NAD+) | H2O + NAD + octanal ⇌ 2 H+ + NADH + octanoate | cytosol | 1.2.1.3, 1.1.1.70 | Cecum_out_p_ctg_gfa_seq_fa_len_circular__1159618_1158191 | -
rxn19124_c0: fatty aldehyde dehydrogenase | H2O + NAD + 1-Octanal ⇌ 2 H+ + NADH + octanoate | cytosol | 1.2.1.3, 1.1.1.70 | Cecum_out_p_ctg_gfa_seq_fa_len_circular__1159618_1158191 | -
rxn33160_c0: 3-Butyn-1-al:NAD+ oxidoreductase | H2O + NAD + 3-Butyn-1-al ⇌ 2 H+ + NADH + 3-Butynoate | cytosol | 1.2.1.3, 1.1.1.70 | Cecum_out_p_ctg_gfa_seq_fa_len_circular__1159618_1158191 | -